One subsystem of Alcanivorax-pacificus (paromita98/RECONSTRUCTION-OF-GENOME-SCALE-METABOLIC-MODEL), a genome-scale metabolic model of Isoalcanivorax pacificus: 30 reactions and 1 gene.

- H2O + NAD -> 2 H+ + AMP + Nicotinamide ribonucleotide in the cytosol. NAD+ phosphohydrolase (EC 3.6.1.23, 3.6.1.9, 3.6.1.19), encoded by NZ_CP004387_1_87064_86627.
- H2O + Nicotinamide ribonucleotide -> Phosphate + N-Ribosylnicotinamide in the cytosol. Nicotinamide ribonucleotide phosphohydrolase (EC 3.1.3.5), no gene assigned.
- H2O + FAD -> 2 H+ + AMP + FMN in the cytosol. FAD nucleotidohydrolase (EC 3.6.1.23, 3.6.1.9, 3.6.1.19), encoded by NZ_CP004387_1_87064_86627.
- H2O + AMP -> Phosphate + Adenosine in the cytosol. Adenosine 5'-monophosphate phosphohydrolase (EC 3.1.3.5), no gene assigned.
- H2O + UDP-glucose -> 2 H+ + UMP + Glucose-1-phosphate in the cytosol. UDP-glucose glucophosphohydrolase (EC 3.6.1.23, 3.6.1.9, 3.6.1.19), encoded by NZ_CP004387_1_87064_86627.
- H2O + UMP -> Phosphate + Uridine in the cytosol. Uridine 5'-monophosphate phosphohydrolase (EC 3.1.3.5), no gene assigned.
- H2O + GTP -> PPi + 2 H+ + GMP in the cytosol. GTP diphosphohydrolase (diphosphate-forming) (EC 3.6.1.23, 3.6.1.9, 3.6.1.19), encoded by NZ_CP004387_1_87064_86627.
- H2O + GMP -> Phosphate + Guanosine in the cytosol. Guanosine 5'-monophosphate phosphohydrolase (EC 3.1.3.5), no gene assigned.
- H2O + 3-phosphoadenylylsulfate -> 2 H+ + Adenosine 3-5-bisphosphate + Sulfate in the cytosol. 3'-phosphoadenylyl-sulfate sulfohydrolase (EC 3.6.1.23, 3.6.1.9, 3.6.1.19), encoded by NZ_CP004387_1_87064_86627.
- H2O + CMP -> Phosphate + Cytidine in the cytosol. Cytidine-5'-monophosphate phosphohydrolase (EC 3.1.3.5), no gene assigned.
- H2O + UTP -> PPi + 2 H+ + UMP in the cytosol. Uridine triphosphate pyrophosphohydrolase (EC 3.6.1.23, 3.6.1.9, 3.6.1.19), encoded by NZ_CP004387_1_87064_86627.
- H2O + ITP -> PPi + 2 H+ + IMP in the cytosol. Inosine 5'-triphosphate pyrophosphohydrolase (EC 3.6.1.23, 3.6.1.9, 3.6.1.19), encoded by NZ_CP004387_1_87064_86627.
- H2O + IMP -> Phosphate + Inosine in the cytosol. Inosine 5'-monophosphate phosphohydrolase (EC 3.1.3.5), no gene assigned.
- H2O + dTMP -> Phosphate + Thymidine in the cytosol. Thymidylate 5'-phosphohydrolase (EC 3.1.3.5), no gene assigned.
- H2O + dCMP -> Phosphate + Deoxycytidine in the cytosol. 2'-Deoxycytidine 5'-monophosphate phosphohydrolase (EC 3.1.3.5), no gene assigned.
- H2O + dGTP -> PPi + 2 H+ + dGMP in the cytosol. 2'-Deoxyguanosine 5'-triphosphate diphosphohydrolase (EC 3.6.1.23, 3.6.1.9, 3.6.1.19), encoded by NZ_CP004387_1_87064_86627.
- H2O + dGMP -> Phosphate + Deoxyguanosine in the cytosol. 2'-Deoxyguanosine 5'-monophosphate phosphohydrolase (EC 3.1.3.5), no gene assigned.
- H2O + dAMP -> Phosphate + Deoxyadenosine in the cytosol. 2'-Deoxyadenosine 5'-monophosphate phosphohydrolase (EC 3.1.3.5), no gene assigned.
- H2O + dUTP -> PPi + 2 H+ + dUMP in the cytosol. dUTP nucleotidohydrolase (EC 3.6.1.23, 3.6.1.9, 3.6.1.19), encoded by NZ_CP004387_1_87064_86627.
- H2O + dUMP -> Phosphate + Deoxyuridine in the cytosol. 2'-Deoxyuridine 5'-monophosphate phosphohydrolase (EC 3.1.3.5), no gene assigned.
- H2O + XTP -> PPi + 2 H+ + XMP in the cytosol. XTP pyrophosphohydrolase (EC 3.6.1.23, 3.6.1.9, 3.6.1.19), encoded by NZ_CP004387_1_87064_86627.
- H2O + XMP -> Phosphate + Xanthosine in the cytosol. Xanthosine 5'-phosphate phosphohydrolase (EC 3.1.3.5), no gene assigned.
- H2O + Deamido-NAD -> 2 H+ + AMP + Nicotinate ribonucleotide in the cytosol. Deamino-NAD+ nucleotidohydrolase (EC 3.6.1.23, 3.6.1.9, 3.6.1.19), encoded by NZ_CP004387_1_87064_86627.
- H2O + Nicotinate ribonucleotide -> Phosphate + Nicotinate D-ribonucleoside in the cytosol. Nicotinate D-ribonucleotide phosphohydrolase (EC 3.1.3.5), no gene assigned.
- H2O + Dephospho-CoA -> 2 H+ + AMP + Phosphopantetheine in the cytosol. Dephospho-CoA nucleotidohydrolase (EC 3.6.1.23, 3.6.1.9, 3.6.1.19), encoded by NZ_CP004387_1_87064_86627.
- H2O + dITP -> PPi + 2 H+ + dIMP in the cytosol. 2'-Deoxyinosine-5'-triphosphate pyrophosphohydrolase (EC 3.6.1.23, 3.6.1.9, 3.6.1.19), encoded by NZ_CP004387_1_87064_86627.
- H2O + dIMP -> Phosphate + Deoxyinosine in the cytosol. 5'-nucleotidase (dIMP) (EC 3.1.3.5), no gene assigned.
- H2O + 5'-Ribonucleotide -> Phosphate + H+ + Ribonucleoside in the cytosol. 5'-ribonucleotide phosphohydrolase (EC 3.1.3.5), no gene assigned.
- H2O + Dinucleotide -> 2 Mononucleotide in the cytosol. Dinucleotide nucleotidohydrolase (EC 3.6.1.23, 3.6.1.9, 3.6.1.19), encoded by NZ_CP004387_1_87064_86627.
- H2O + 6-Thioinosine-5'-triphosphate -> PPi + H+ + 6-Thioinosine 5'-monophosphate in the cytosol. inosine triphosphate pyrophosphatase (EC 3.6.1.23, 3.6.1.9, 3.6.1.19), encoded by NZ_CP004387_1_87064_86627.

Subsystem: tunicamycin biosynthesis